Nitrogen metabolism in Nitrosomonas europaea
Subsystem of iGC535_Benzene (abzuniga22/gem3), a genome-scale metabolic model of Nitrosomonas europaea. It holds 4 reactions and 11 genes.

1. rxn14010 (AMO)
   O2 [periplasm] + 2 H+ [cytosol] + Ubiquinol-8 [cytosol] + Ammonium [periplasm] => H2O [periplasm] + Ubiquinone-8 [cytosol] + 3 H+ [periplasm] + Hydroxylamine [periplasm]
   Genes: (ALW85_RS04935) and (ALW85_RS04940) and (ALW85_RS04945) and (ALW85_RS07390) and (ALW85_RS10745) and (ALW85_RS10750) and (ALW85_RS10755)

2. Hidroxilamine oxidase (HAO)
   H2O [periplasm] + 4 cytochrome c554 [cytosol] + Hydroxylamine [periplasm] => 5 H+ [periplasm] + 4 cytochrome c554 [periplasm] + nitrite [periplasm]
   Genes: (ALW85_RS05030) and (ALW85_RS10645) and (ALW85_RS12195)

3. hydroxylamine:ubiquinone oxidoreductase (rxn14202d), EC 1.7.3.4
   H2O [periplasm] + Nitric oxide [periplasm] + cytochrome c554 [cytosol] => 2 H+ [periplasm] + cytochrome c554 [periplasm] + nitrite [periplasm]
   Genes: (ALW85_RS05030) and (ALW85_RS05790) and (ALW85_RS10645) and (ALW85_RS12195)

4. CoDenitrification2
   H+ + Nitrite + Hydroxylamine => 2 H2O + Nitrous oxide  (cytosol)